# ABC transporters - Mycobacterium sp. MOTT36Y
KEGG pathway mmm02010
Organism: Mycobacterium sp. MOTT36Y (Prokaryotes > Bacteria > Actinomycetota > Mycobacterium)
The steps and any description are KEGG's general ones. This genome's genes are matched to them by orthology.
Class: Environmental Information Processing > Membrane transport

The ATP-binding cassette (ABC) transporters form one of the largest known protein families, and are widespread in bacteria, archaea, and eukaryotes. They couple ATP hydrolysis to active transport of a wide variety of substrates such as ions, sugars, lipids, sterols, peptides, proteins, and drugs. The structure of a prokaryotic ABC transporter usually consists of three components; typically two integral membrane proteins each having six transmembrane segments, two peripheral proteins that bind and hydrolyze ATP, and a periplasmic (or lipoprotein) substrate-binding protein. Many of the genes for the three components form operons as in fact observed in many bacterial and archaeal genomes. On the other hand, in a typical eukaryotic ABC transporter, the membrane spanning protein and the ATP-binding protein are fused, forming a multi-domain protein with the membrane-spanning domain (MSD) and the nucleotide-binding domain (NBD).

Interactions and regulation (reference wiring, genes placed by orthology):
- Key: -> activation, -| inhibition, => induced expression, =| repressed expression, --- binding, -+- dissociation, ..> indirect effect, -/- lost interaction, ... state change.
- Sulfate/Thiosulfate is linked to the complex of W7S_07875 [cysA] + W7S_07870 [cysW] + W7S_07865 [cysU] (relation type not given)
- Orthophosphate is linked to the complex of W7S_03295 [pstB]/W7S_20465 [pstB] + W7S_03290 [pstA]/W7S_04555 [pstA]/W7S_20485 [pstA] + W7S_03285 [pstC]/W7S_04550 [pstC]/W7S_20480 [pstC] + W7S_03280 [pstS] group (W7S_03280 [pstS], W7S_04540 [pstS], W7S_04545 [pstS], W7S_20460 [pstS], W7S_20470 [pstS], W7S_20475 [pstS]) (relation type not given)
- Lipopolysaccharide is linked to the complex of W7S_01195 [wzt] + W7S_01185 [wzm] (relation type not given)
- Alkanesulfonate is linked to the complex of W7S_11725 [ssuB]/W7S_12265 [ssuB]/W7S_16250 [ssuB] + W7S_11720 [ssuC]/W7S_12260 [ssuC]/W7S_16255 [ssuC] + W7S_12270 [ssuA]/W7S_16260 [ssuA]/W7S_24225 [ssuA] (relation type not given)
- Molybdate is linked to the complex of W7S_13060 [modC] + W7S_13065 [modB] + W7S_13075 [modA] (relation type not given)
- Maltose/Maltodextrin is linked to W7S_06265 [msmX]/W7S_11970 [msmX] (relation type not given)
- Betaine/Choline/L-Proline is linked to the complex of W7S_01365 [opuA] + W7S_01370 [opuBD]/W7S_01375 [opuBD] + W7S_01360 [opuC] (relation type not given)
- Galactose oligosaccharide/Cyclomaltodextrin/Maltodextrin is linked to W7S_06265 [msmX]/W7S_11970 [msmX] (relation type not given)
- L-Valine/L-Leucine/L-Isoleucine is linked to W7S_05760 [livK] (relation type not given)
- Melibiose/Raffinose/Isomaltotriose is linked to W7S_06265 [msmX]/W7S_11970 [msmX] (relation type not given)
- Mannitol/D-Sorbitol is linked to W7S_06265 [msmX]/W7S_11970 [msmX] (relation type not given)
- Sucrose/Maltose/alpha,alpha-Trehalose is linked to W7S_06265 [msmX]/W7S_11970 [msmX] (relation type not given)
- Oligopeptide is linked to the complex of W7S_02025 [oppF] + W7S_02020 [oppC] + W7S_02015 [oppB] + W7S_02010 [oppA] (relation type not given)
- alpha,alpha-Trehalose/Maltose is linked to the complex of W7S_06260 [thuG] + W7S_06255 [thuF] + W7S_06250 [thuE] (relation type not given)
- Glutathione is linked to the complex of W7S_06455 [gsiA] + W7S_06460 [gsiD] + W7S_06465 [gsiC] + W7S_06450 [gsiB] (relation type not given)
- Cellobiose is linked to W7S_06265 [msmX]/W7S_11970 [msmX] (relation type not given)
- alpha-1,5-L-Arabinobiose/alpha-1,5-L-Arabinotriose/alpha-1,5-L-Arabinotetraose is linked to W7S_06265 [msmX]/W7S_11970 [msmX] (relation type not given)
- Chitobiose is linked to W7S_06265 [msmX]/W7S_11970 [msmX] (relation type not given)
- Phospholipid is linked to the complex of W7S_08005 [mlaF]/W7S_08310 [mlaF]/W7S_22155 [mlaF] + W7S_00505 [mlaE] group (W7S_00505 [mlaE], W7S_00510 [mlaE], W7S_02770 [mlaE], W7S_02775 [mlaE], W7S_04015 [mlaE], W7S_04020 [mlaE], W7S_08170 [mlaE], W7S_08175 [mlaE], W7S_11165 [mlaE], W7S_11170 [mlaE], W7S_11525 [mlaE], W7S_11530 [mlaE], W7S_24700 [mlaE], W7S_24705 [mlaE]) + W7S_00515 [mlaD] group (W7S_00515 [mlaD], W7S_00520 [mlaD], W7S_00525 [mlaD], W7S_00530 [mlaD], W7S_00535 [mlaD], W7S_00540 [mlaD], W7S_02780 [mlaD], W7S_02785 [mlaD], W7S_02790 [mlaD], W7S_02795 [mlaD], W7S_02800 [mlaD], W7S_02805 [mlaD], W7S_03200 [mlaD], W7S_04025 [mlaD], W7S_04030 [mlaD], W7S_04035 [mlaD], W7S_04040 [mlaD], W7S_04045 [mlaD], W7S_04050 [mlaD], W7S_08180 [mlaD], W7S_08185 [mlaD], W7S_08190 [mlaD], W7S_08195 [mlaD], W7S_08200 [mlaD], W7S_08205 [mlaD], W7S_11175 [mlaD], W7S_11180 [mlaD], W7S_11185 [mlaD], W7S_11190 [mlaD], W7S_11195 [mlaD], W7S_11200 [mlaD], W7S_11495 [mlaD], W7S_11500 [mlaD], W7S_11505 [mlaD], W7S_11510 [mlaD], W7S_11515 [mlaD], W7S_19805 [mlaD], W7S_24670 [mlaD], W7S_24675 [mlaD], W7S_24680 [mlaD], W7S_24685 [mlaD], W7S_24690 [mlaD], W7S_24695 [mlaD]) (relation type not given)
- D-Glucose/D-Mannose is linked to W7S_06265 [msmX]/W7S_11970 [msmX] (relation type not given)
- Biotin is linked to W7S_09590 [ecfT] (relation type not given)

Genes:
- W7S_05760: hypothetical protein [K01999]
- W7S_13060: molybdenum import ATP-binding protein ModC [K02017; EC 7.3.2.5]
- W7S_13065: molybdate ABC transporter permease [K02018]
- W7S_13075: molybdate ABC transporter periplasmic molybdate-binding protein [K02020]
- W7S_03295: phosphate transporter ATP-binding protein [K02036; EC 7.3.2.1]
- W7S_20465: phosphate ABC transporter ATP-binding protein [K02036; EC 7.3.2.1]
- W7S_03285: pstC2_1 [K02037]
- W7S_04550: phosphate ABC transporter, inner membrane subunit PstC [K02037]
- W7S_20480: phosphate transport system permease protein pstC 1 [K02037]
- W7S_03290: pstA1_1 [K02038]
- W7S_04555: phosphate ABC transporter, inner membrane subunit PstA [K02038]
- W7S_20485: phosphate transport system permease protein pstA 2 [K02038]
- W7S_03280: phoS2_1 [K02040]
- W7S_04540: phosphate ABC transporter substrate-binding protein [K02040]
- W7S_04545: phosphate ABC transporter substrate-binding protein [K02040]
- W7S_20460: phosphate ABC transporter substrate-binding protein [K02040]
- W7S_20470: periplasmic phosphate-binding lipoprotein pstS1 [K02040]
- W7S_20475: periplasmic phosphate-binding lipoprotein pstS1 [K02040]
- W7S_07875: sulfate/thiosulfate import ATP-binding protein CysA [K02045; EC 7.3.2.3]
- W7S_07865: sulfate ABC transporter, permease protein CysT [K02046]
- W7S_07870: cysW [K02047]
- W7S_08005: ABC transporter ATP-binding protein [K02065]
- W7S_08310: ABC transporter ATP-binding protein [K02065]
- W7S_22155: ABC transporter ATP-binding protein [K02065]
- W7S_00505: hypothetical protein [K02066]
- W7S_00510: ABC transporter transmembrane protein [K02066]
- W7S_02770: hypothetical protein [K02066]
- W7S_02775: ABC-transporter integral membrane protein [K02066]
- W7S_04015: hypothetical protein [K02066]
- W7S_04020: hypothetical protein [K02066]
- W7S_08170: ABC transporter transmembrane protein [K02066]
- W7S_08175: hypothetical protein [K02066]
- W7S_11165: hypothetical protein [K02066]
- W7S_11170: organic solvents resistance ABC transporter permease [K02066]
- W7S_11525: ABC superfamily ATP binding cassette transporter, membrane protein [K02066]
- W7S_11530: hypothetical protein [K02066]
- W7S_24700: hypothetical protein [K02066]
- W7S_24705: hypothetical protein [K02066]
- W7S_00515: mce related protein [K02067]
- W7S_00520: mce1B [K02067]
- W7S_00525: hypothetical protein [K02067]
- W7S_00530: virulence factor Mce family protein [K02067]
- W7S_00535: hypothetical protein [K02067]
- W7S_00540: mce related protein [K02067]
- W7S_02780: mce4 [K02067]
- W7S_02785: virulence factor Mce family protein [K02067]
- W7S_02790: hypothetical protein [K02067]
- W7S_02795: virulence factor mce family protein [K02067]
- W7S_02800: lprN [K02067]
- W7S_02805: hypothetical protein [K02067]
- W7S_03200: MCE-family protein Mce2A [K02067]
- W7S_04025: virulence factor Mce family protein, putative [K02067]
- W7S_04030: virulence factor Mce family protein [K02067]
- W7S_04035: virulence factor Mce family protein [K02067]
- W7S_04040: virulence factor mce family protein [K02067]
- W7S_04045: hypothetical protein [K02067]
- W7S_04050: mce-family protein mce1f [K02067]
- W7S_08180: hypothetical protein [K02067]
- W7S_08185: Mce family protein [K02067]
- W7S_08190: Mce family protein [K02067]
- W7S_08195: Mce family protein [K02067]
- W7S_08200: Mce family protein [K02067]
- W7S_08205: Mce family protein [K02067]
- W7S_11175: virulence factor Mce [K02067]
- W7S_11180: virulence factor Mce [K02067]
- W7S_11185: mce-family protein mce1c [K02067]
- W7S_11190: MCE-family protein mce1D [K02067]
- W7S_11195: putative MCE-family lipoprotein LPRK [K02067]
- W7S_11200: hypothetical protein [K02067]
- W7S_11495: hypothetical protein [K02067]
- W7S_11500: mce related protein [K02067]
- W7S_11505: virulence factor Mce family protein [K02067]
- W7S_11510: virulence factor Mce family protein [K02067]
- W7S_11515: virulence factor Mce family protein [K02067]
- W7S_19805: virulence factor Mce [K02067]
- W7S_24670: hypothetical protein [K02067]
- W7S_24675: lprK [K02067]
- W7S_24680: hypothetical protein [K02067]
- W7S_24685: mce-family protein mce1c [K02067]
- W7S_24690: virulence factor Mce family protein [K02067]
- W7S_24695: virulence factor mce family protein [K02067]
- W7S_13240: SbmA protein [K02471]
- W7S_01360: proX [K05845]
- W7S_01370: ABC transporter permease [K05846]
- W7S_01375: ABC transporter permease [K05846]
- W7S_01365: amino acid ABC transporter ATP-binding protein [K05847; EC 7.6.2.9]
- W7S_01185: O-antigen export system, permease protein [K09690]
- W7S_01195: hypothetical protein [K09691; EC 7.5.2.14]
- W7S_19250: cell division protein FtsX [K09811]
- W7S_19255: cell division ATP-binding protein FtsE [K09812]
- W7S_06265: ABC transporter, ATP-binding protein SugC [K10112; EC 7.5.2.-]
- W7S_11970: glycerol-phosphate porter [K10112; EC 7.5.2.-]
- W7S_06250: lpqY [K10236]
- W7S_06255: sugA [K10237]
- W7S_06260: sugB [K10238]
- W7S_02025: dppD_1 [K10823, K15583]
- W7S_06450: extracellular solute-binding protein [K13889]
- W7S_06465: ABC transporter, permease protein OppB [K13890]
- W7S_06460: hypothetical protein [K13891]
- W7S_06455: ABC transporter, ATP-binding protein OppD [K13892]
- W7S_06825: hypothetical protein [K14698; EC 7.-.-.-]
- W7S_06830: hypothetical protein [K14699; EC 7.-.-.-]
- W7S_12270: ABC transporter, substrate-binding protein, aliphatic sulfonates family protein [K15553]
- W7S_16260: ABC transporter substrate-binding protein [K15553]
- W7S_24225: sulfonate binding protein [K15553]
- W7S_11720: aliphatic sulfonate ABC transporter permease [K15554]
- W7S_12260: putative ABC transporter transmembrane subunit [K15554]
- W7S_16255: ABC transporter permease [K15554]
- W7S_11725: putative aliphatic sulfonates transport ATP-binding protein SsuB [K15555; EC 7.6.2.14]
- W7S_12265: ABC transporter [K15555; EC 7.6.2.14]
- W7S_16250: ABC transporter ATP-binding protein [K15555; EC 7.6.2.14]
- W7S_02010: hypothetical protein [K15580]
- W7S_02015: hypothetical protein [K15581]
- W7S_02020: ABC transporter, permease protein DppC [K15582]
- W7S_14920: ABC transporter ATP-binding protein CydC [K16012]
- W7S_14915: cydD [K16013]
- W7S_09590: cobalt transport protein [K16785]
- W7S_06415: hypothetical protein [K18887]
- W7S_07860: subI [K23163]
